One subsystem of B_wexlerae (DriesClose/Validation-PaRMMoSaHN), a genome-scale metabolic model of an organism or community that the file does not name: 4 reactions and 1 gene.

- D-glucose-6-phosphate <-> D-fructose-6-phosphate in the cytosol. D-glucose-6-phosphate aldose-ketose-isomerase (EC 5.3.1.9), encoded by KMAKEL_10555. KEGG R00771; MetaNetX MNXR106678.
- beta-D-Glucose 6-phosphate <-> D-fructose-6-phosphate in the cytosol. beta-D-Glucose 6-phosphate ketol-isomerase (EC 5.3.1.9), encoded by KMAKEL_10555.
- D-glucose-6-phosphate <-> beta-D-Glucose 6-phosphate in the cytosol. alpha-D-Glucose 6-phosphate ketol-isomerase (EC 5.3.1.9), encoded by KMAKEL_10555.
- 6-O-phosphonato-alpha-D-glucopyranose <-> 6-O-phosphonato-beta-D-fructofuranose in the cytosol. alpha-D-Glucose 6-phosphate ketol-isomerase (EC 5.3.1.9), encoded by KMAKEL_10555.

Subsystem: 1,5-anhydrofructose degradation